Cardiolipin Biosynthesis CL(12:0/a-13:0/14:0/i-15:0) (SMP0618491)

Organism: Rattus norvegicus
Category: Metabolite Pathway / Metabolic
Propagated by homology from SMP0191672

Summary:
Cardiolipin (CL) is an important component of the inner mitochondrial membrane where it constitutes about 20% of the total lipid composition. It is essential for the optimal function of numerous enzymes that are involved in mitochondrial energy metabolism (Wikipedia). Cardiolipin biosynthesis occurs mainly in the mitochondria, but there also exists an alternative synthesis route for CDP-diacylglycerol that takes place in the endoplasmic reticulum. This second route may supplement this pathway. All membrane-localized enzymes are coloured dark green in the image. First, dihydroxyacetone phosphate (or glycerone phosphate) from glycolysis is used by the cytosolic enzyme glycerol-3-phosphate dehydrogenase [NAD(+)] to synthesize sn-glycerol 3-phosphate. Second, the mitochondrial outer membrane enzyme glycerol-3-phosphate acyltransferase esterifies an acyl-group to the sn-1 position of sn-glycerol 3-phosphate to form 1-acyl-sn-glycerol 3-phosphate (lysophosphatidic acid or LPA). Third, the enzyme 1-acyl-sn-glycerol-3-phosphate acyltransferase converts LPA into phosphatidic acid (PA or 1,2-diacyl-sn-glycerol 3-phosphate) by esterifying an acyl-group to the sn-2 position of the glycerol backbone. PA is then transferred to the inner mitochondrial membrane to continue cardiolipin synthesis. Fourth, magnesium-dependent phosphatidate cytidylyltransferase catalyzes the conversion of PA into CDP-diacylglycerol. Fifth, CDP-diacylglycerol--glycerol-3-phosphate 3-phosphatidyltransferase synthesizes phosphatidylglycerophosphate (PGP). Sixth, phosphatidylglycerophosphatase and protein-tyrosine phosphatase dephosphorylates PGP to form phosphatidylglycerol (PG). Last, cardiolipin synthase catalyzes the synthesis of cardiolipin by transferring a phosphatidyl group from a second CDP-diacylglycerol to PG. It requires a divalent metal cation cofactor.

References:
PMID 15057822, PMID 22673903, PMID 15489334, PMID 15632090